AGORA2 Escherichia coli 2756500: Plant polysaccharide degradation
Organism: Escherichia coli 2756500
6 reactions and 5 genes.

1. UDP-apiose:apigenin 7-O-beta-D-glucoside 2-O-beta-D-apiofuranosyltransferase
   Apigenin 7-O-beta-D-glucoside + UDP-apiose <=> Apigenin 7-O-[beta-D-apiosyl-(1->2)-beta-D-glucoside] + H+ + UDP  (cytosol)
   Genes: EC2756500_RS03475

2. ATP:L-arabinose 1-phosphotransferase
   L-arabinose + ATP <=> ADP + beta-L-Arabinose 1-phosphate  (cytosol)
   Genes: WP_000144035.1 or EC2756500_RS23700

3. a-galactosidase (melibiose), EC 3.2.1.22
   H2O + Melibiose => D-Galactose + D-glucose  (cytosol)
   Genes: EC2756500_RS24800
   MetaNetX MNXR93706

4. a-galactosidase (stachyose), EC 3.2.1.22
   H2O + Stachyose <=> D-Galactose + Raffinose  (cytosol)
   Genes: EC2756500_RS24800
   MetaNetX MNXR35877

5. Raffinose galactohydrolase, EC 3.2.1.22
   H2O + Raffinose => D-Galactose + Sucrose  (cytosol)
   Genes: EC2756500_RS24800
   MetaNetX MNXR32322

6. sucrose hydrolyzing enzyme, EC 3.2.1.26
   H2O + Sucrose => D-Fructose + D-glucose  (cytosol)
   Genes: EC2756500_RS05120
   MetaNetX MNXR93687